Porphyrin and chlorophyll metabolism in [Bacteroides] sp. CAG:545 (metagenomic species pangenome msp_0327)
Subsystem of Gut microbiome atlas model msp_0327, a genome-scale metabolic model of [Bacteroides] sp. CAG:545 (metagenomic species pangenome msp_0327). It holds 23 reactions.
The model file names no subsystems; reactions are grouped by the subsystem or pathway that their identifiers have in BiGG, VMH, KEGG or MetaCyc, so a group may be only a fragment of its pathway.

- 2 5-Aminolevulinate -> 2 H2O + H+ + Porphobilinogen in the cytosol. 5-Aminolevulinate hydro-lyase(adding 5-aminolevulinate and (EC 4.2.1.24), no gene assigned.
- H2O + 4 Porphobilinogen -> 4 NH3 + Hydroxymethylbilane in the cytosol. Porphobilinogen ammonia-lyase (polymerizing) (EC 2.5.1.61, 4.3.1.8), no gene assigned.
- Hydroxymethylbilane <-> H2O + UroporphyrinogenIII in the cytosol. Hydroxymethylbilane hydro-lyase(cyclizing) (EC 4.2.1.75), no gene assigned.
- 5-Aminolevulinate <-> L-Glutamate1-semialdehyde in the cytosol. (S)-4-Amino-5-oxopentanoate 4,5-aminomutase (EC 5.4.3.8), no gene assigned.
- NADPH + H+ + L-Glutamyl-tRNA-Glu <-> NADP + L-Glutamate1-semialdehyde + tRNA-Glu in the cytosol. L-glutamate-semialdehyde: NADP+ (EC 1.2.1.70), no gene assigned.
- ATP + L-Glutamate + H+ + tRNA-Glu -> PPi + AMP + L-Glutamyl-tRNA-Glu in the cytosol. L-Glutamate:tRNA(Glu) ligase (AMP-forming) (EC 6.1.1.17, 6.1.1.24), no gene assigned.
- S-Adenosyl-L-methionine + H+ + Precorrin 2 <-> S-Adenosyl-homocysteine + Precorrin 3A in the cytosol. S-Adenosyl-L-methionine:precorrin-4 C20-methyltransferase (EC 2.1.1.130), no gene assigned.
- S-Adenosyl-L-methionine + Precorrin 4 <-> S-Adenosyl-homocysteine + H+ + Precorrin 5 in the cytosol. S-adenosyl-L-methionine:precorrin-4 C11 methyltransferase (EC 2.1.1.133), no gene assigned.
- S-Adenosyl-L-methionine + Cobalt-precorrin 4 <-> S-Adenosyl-homocysteine + Cobalt-precorrin 5 in the cytosol. cobalt-precorrin-4 methyltransferase (EC 2.1.1.133), no gene assigned.
- S-Adenosyl-L-methionine + Cobalt-precorrin 2 <-> S-Adenosyl-homocysteine + Cobalt-factor III in the cytosol. S-adenosyl-L-methionine:cobalt-factor-II C20-methyltransferase (EC 2.1.1.151), no gene assigned.
- Nicotinate ribonucleotide + Dimethylbenzimidazole <-> H+ + Niacin + alpha-Ribazole 5'-phosphate in the cytosol. Nicotinate-nucleotide:dimethylbenzimidazole (EC 2.4.2.21), no gene assigned.
- H+ + Precorrin 8 <-> Hydrogenobyrinate in the cytosol. Precorrin 8X 11,12-methylmutase (EC 5.4.1.2), no gene assigned.
- 2 H2O + 2 ATP + 2 L-Glutamine + Hydrogenobyrinate <-> 2 ADP + 2 Phosphate + 2 L-Glutamate + 2 H+ + Hydrogenobyrinate diamide in the cytosol. rxn06887 (EC 6.3.5.9), no gene assigned.
- 2 H2O + 2 ATP + 2 L-Glutamine + Cobyrinate <-> 2 ADP + 2 Phosphate + 2 L-Glutamate + 2 H+ + Cob(II)yrinate diamide in the cytosol. rxn06979 (EC 6.3.1.-), no gene assigned.
- H2O + ATP + Co2+ + Hydrogenobyrinate diamide <-> ADP + Phosphate + 2 H+ + Cob(II)yrinate diamide in the cytosol. cobaltochelatase (EC 6.6.1.2), no gene assigned.
- ADP + H+ + Adenosyl cobinamide phosphate -> ATP + Adenosyl cobinamide in the cytosol. Adenosyl cobinamide kinase (EC 2.7.1.156), no gene assigned.
- GTP + H+ + Adenosyl cobinamide phosphate <-> PPi + Adenosylcobinamide-GDP in the cytosol. Adenosyl cobinamide phosphate guanyltransferase (EC 2.7.7.62), no gene assigned.
- Cobalt-precorrin 8 <-> Cobyrinate in the cytosol. precorrin-8X methylmutase (EC 5.4.1.2), no gene assigned.
- H+ + L-Threonine phosphate -> CO2 + (R)-1-Aminopropan-2-yl phosphate in the cytosol. L-threonine-O-3-phosphate carboxy-lyase (EC 4.1.1.81), no gene assigned.
- GDP + H+ + Adenosyl cobinamide phosphate -> GTP + Adenosyl cobinamide in the cytosol. rxn04413 (EC 2.7.1.156), no gene assigned.
- 2 S-Adenosyl-L-methionine + CoproporphyrinogenIII <-> 2 CO2 + 2 L-Methionine + ProtoporphyrinogenIX + 2 5'-Deoxyadenosine in the cytosol. coproporphyrinogen-III:S-adenosyl-L-methionine (EC 1.3.99.22), no gene assigned.
- 3 O2 + 2 ProtoporphyrinogenIX -> 6 H2O + 2 Protoporphyrin in the cytosol. Protoporphyrinogen-IX:oxygen oxidoreductase (EC 1.3.3.4), no gene assigned.
- Protoporphyrin + Fe2+ -> Heme + 2 H+ in the cytosol. Protoporphyrin ferro-lyase (EC 4.99.1.1), no gene assigned.